1349.244 (emmamglass/PATHGENN): genome-scale metabolic model of Streptococcus uberis
File 1349.244.sbml in the GitHub repository emmamglass/PATHGENN.

The model has 953 reactions, 1034 metabolites and 729 genes. Metabolites by compartment: cytosol 995, extracellular 39.
The model file names no subsystems; reactions are grouped by the subsystem or pathway that their identifiers have in BiGG, VMH, KEGG or MetaCyc, so a group may be only a fragment of its pathway.

Subsystems (reactions, genes):
- Reactions with no subsystem: 87, 103
- Purine metabolism: 79, 70
- Pyrimidine metabolism: 66, 49
- Exchange and demand reactions: 43, 0
- Fatty acid biosynthesis: 36, 18
- Transport: 35, 0
- Glycolysis / Gluconeogenesis: 26, 54
- Cysteine and methionine metabolism: 23, 25
- Fatty acid elongation: 21, 7
- Metabolism of xenobiotics by cytochrome P450: 21, 5
- Arginine and proline metabolism: 19, 20
- Pentose phosphate pathway: 19, 31
- Nicotinate and nicotinamide metabolism: 19, 19
- Amino sugar and nucleotide sugar metabolism: 17, 19
- Galactose metabolism: 16, 31
- Valine, leucine and isoleucine degradation: 15, 7
- Phenylalanine, tyrosine and tryptophan biosynthesis: 14, 21
- Alanine, aspartate and glutamate metabolism: 14, 18
- Starch and sucrose metabolism: 14, 23
- Glycine, serine and threonine metabolism: 13, 18
- Lysine biosynthesis: 13, 16
- Glycerophospholipid metabolism: 13, 11
- Terpenoid backbone biosynthesis: 13, 11
- Phenylalanine metabolism: 13, 21
- Fructose and mannose metabolism: 13, 32
- Vitamin B6 metabolism: 12, 7
- Folate biosynthesis: 12, 9
- One carbon pool by folate: 12, 9
- Pentose and glucuronate interconversions: 11, 11
- Pantothenate and CoA biosynthesis: 11, 8
- Pyruvate metabolism: 10, 21
- Ubiquinone and other terpenoid-quinone biosynthesis: 9, 7
- Drug metabolism - other enzymes: 9, 9
- Peptidoglycan biosynthesis: 9, 10
- Butanoate metabolism: 8, 6
- Propanoate metabolism: 7, 11
- Benzoate degradation: 7, 8
- Glycerolipid metabolism: 6, 9
- Riboflavin metabolism: 6, 17
- Aminobenzoate degradation: 6, 12
- Thiamine metabolism: 6, 4
- Streptomycin biosynthesis: 6, 11
- Methane metabolism: 6, 9
- Porphyrin and chlorophyll metabolism: 6, 7
- Fatty Acid Degradation: 5, 11
- Glyoxylate and dicarboxylate metabolism: 5, 9
- Selenocompound metabolism: 5, 16
- Glutathione metabolism: 5, 4
- Inositol phosphate metabolism: 4, 6
- Lipopolysaccharide biosynthesis: 4, 4
- Drug metabolism - cytochrome P450: 4, 4
- Nitrotoluene degradation: 3, 2
- Nitrogen metabolism: 3, 8
- Geraniol degradation: 3, 2
- Sulfur metabolism: 3, 5
- D-Alanine metabolism: 3, 7
- D-Glutamine and D-glutamate metabolism: 3, 4
- Valine, leucine and isoleucine biosynthesis: 3, 2
- Styrene degradation: 3, 8
- alpha-Linolenic acid metabolism: 3, 1
- Xylene degradation: 3, 3
- Lipoic acid metabolism: 2, 1
- Naphthalene degradation: 2, 3
- Tyrosine metabolism: 2, 3
- Carbon fixation in photosynthetic organisms: 2, 7
- Synthesis and degradation of ketone bodies: 2, 2
- Lysine degradation: 2, 3
- Cyanoamino acid metabolism: 2, 1
- Phenylpropanoid biosynthesis: 2, 2
- Taurine and hypotaurine metabolism: 2, 4
- Aminoacyl-tRNA biosynthesis: 2, 3
- Citrate cycle (TCA cycle): 2, 7
- Tryptophan metabolism: 2, 6
- Ascorbate and aldarate metabolism: 2, 11
- beta-Alanine metabolism: 2, 2
- Chlorocyclohexane and chlorobenzene degradation: 2, 3
- Biotin metabolism: 2, 1
- Biosynthesis of unsaturated fatty acids: 1, 4
- N-Glycan biosynthesis: 1, 2
- Chloroalkane and chloroalkene degradation: 1, 3
- Biosynthesis of ansamycins: 1, 4
- Ether lipid metabolism: 1, 1
- Butirosin and neomycin biosynthesis: 1, 3
- Sphingolipid metabolism: 1, 1
- Steroid hormone biosynthesis: 1, 1
- Glycosphingolipid biosynthesis - ganglio series: 1, 2
- Carbon fixation pathways in prokaryotes: 1, 1
- pyruvate fermentation to acetate and lactate I: 1, 5
- glycerol degradation V: 1, 5
- citrate lyase activation: 1, 3
- cyanate degradation: 1, 1
- Limonene and pinene degradation: 1, 2
- Caprolactam degradation: 1, 2
- molybdenum cofactor biosynthesis: 1, 2
- Ethylbenzene degradation: 1, 1
- Histidine metabolism: 1, 1
- enterobacterial common antigen biosynthesis: 1, 1
- Flavone and flavonol biosynthesis: 1, 1
- superpathway of seleno-compound metabolism: 1, 1
- ribose phosphorylation: 1, 1
- Retinol metabolism: 1, 2
- superpathway of (Kdo)2-lipid A biosynthesis: 1, 1
- Phosphonate and phosphinate metabolism: 1, 1
- unsaturated, even numbered fatty acid beta-oxidation: 1, 1
- Penicillin and cephalosporin biosynthesis: 1, 1
- superpathway of cytosolic glycolysis (plants), pyruvate dehydrogenase and TCA cycle: 1, 1
- acetyl-CoA fermentation to butanoate II: 1, 1
- trehalose degradation I (low osmolarity): 1, 1
- iron reduction and absorption: 1, 0
- poly(ribitol phosphate) wall teichoic acid biosynthesis I (B. subtilis): 1, 0
- rubber biosynthesis: 1, 0
- L-lysine biosynthesis I: 1, 0
- vanillin biosynthesis I: 1, 0
- Toluene degradation: 1, 0
- C4 photosynthetic carbon assimilation cycle, NAD-ME type: 1, 0

Biomass reaction Biomass Reaction: 0.4 Protein biosynthesis + 0.15 RNA transcription + 0.05 DNA replication + 0.05 Lipid + 0.2 Cell Wall polymer + 0.2 Cofactor Pool + 20 H2O + 20 ATP => Biomass + 20 ADP + 20 Phosphate